Pentose and glucuronate interconversions in Lactobacillus crispatus
Subsystem of Lactobacillus crispatus strain UMNLC14 (Tjmoutinho/Lactobacillus), a genome-scale metabolic model of Lactobacillus crispatus. It holds 7 reactions and 8 genes.
The model file names no subsystems; reactions are grouped by the subsystem or pathway that their identifiers have in BiGG, VMH, KEGG or MetaCyc, so a group may be only a fragment of its pathway.

reaction | equation | compartment | EC | gene rule | PMID
D-xylose aldose-ketose-isomerase | Xylose <-> D-Lyxulose | cytosol | 5.3.1.5 | 47770__SBML_DOTOSBML_DOT__peg_._1668 | -
UTP:alpha-D-glucose-1-phosphate uridylyltransferase | UTP + Glucose-1-phosphate <-> PPi + UDP-glucose | cytosol | 2.7.7.9 | 47770__SBML_DOTOSBML_DOT__peg_._1175 | -
rxn05122 | H2O + Digalacturonate <-> 2 D-Galacturonate | cytosol | 3.2.1.67 | 47770__SBML_DOTOSBML_DOT__peg_._1901 | -
L-ribulose-5-phosphate 3-epimerase | L-ribulose-5-phosphate <-> L-Xylulose 5-phosphate | cytosol | 5.-.-.-, 5.1.3.1, 5.1.3.22 | 47770__SBML_DOTOSBML_DOT__peg_._906 | -
L-Arabitol:NADP+ 1-oxidoreductase | NADP + L-Lyxitol <-> NADPH + H+ + L-Arabinose | cytosol | 1.1.1.21 | 47770__SBML_DOTOSBML_DOT__peg_._2050 or 47770__SBML_DOTOSBML_DOT__peg_._975 | -
L-Arabinose aldose-ketose-isomerase | L-Arabinose <-> L-Ribulose | cytosol | 5.3.1.4 | 47770__SBML_DOTOSBML_DOT__peg_._1662 | -
L-xylulose 1-phosphate glycolaldehyde-lyase (glycerone-phosphate-forming) | L-Xylulose 1-phosphate <-> Glycerone-phosphate + Glycolaldehyde | cytosol | 4.1.2.19 | 47770__SBML_DOTOSBML_DOT__peg_._752 | -